A KEGG organism pathway
Organism: Microbacterium oxydans (Prokaryotes > Bacteria > Actinomycetota > Microbacterium) (part 7 of 7)
Genes are placed on KEGG's reference pathway by orthology. The organism may not use every step.

## Further reactions
* Acylglycerone phosphate <=> O-Alkylglycerone phosphate. Acylglycerone phosphate + Long-chain alcohol <=> O-Alkylglycerone phosphate + Long-chain acid anion (R04311, EC 2.5.1.26). Catalysed by alkyldihydroxyacetonephosphate synthase: CVS54_01788, CVS54_02579.
* 1,2-Diacyl-sn-glycerol <=> Phosphatidate. ATP + 1,2-Diacyl-sn-glycerol <=> ADP + Phosphatidate (R02240, EC 2.7.1.107). Catalysed by diacylglycerol kinase (ATP): dagK_1 (CVS54_00347), dagK_2 (CVS54_00711), dagK_3 (CVS54_01755), dagK_4 (CVS54_01789).
* N-Acetyl-D-glucosamine 6-phosphate <=> D-Glucosamine 6-phosphate. N-Acetyl-D-glucosamine 6-phosphate + H2O <=> D-Glucosamine 6-phosphate + Acetate (R02059, EC 3.5.1.25). Catalysed by N-acetylglucosamine-6-phosphate deacetylase: nagA (CVS54_01096).
* N-Acetyl-D-glucosamine 6-phosphate <=> N-Acetyl-D-mannosamine 6-phosphate (R02087, EC 5.1.3.9). Catalysed by N-acylglucosamine-6-phosphate 2-epimerase: nanE2 (CVS54_03638).
* N-Acetyl-D-glucosamine 6-phosphate <=> N-Acetylmuramic acid 6-phosphate. (R)-Lactate + N-Acetyl-D-glucosamine 6-phosphate <=> N-Acetylmuramic acid 6-phosphate + H2O (R08555, EC 4.2.1.126). Catalysed by N-acetylmuramic acid 6-phosphate etherase: murQ_1 (CVS54_02626), murQ_2 (CVS54_03424).
* Taurocholate <=> Cholic acid. Taurocholate + H2O <=> Cholic acid + Taurine (R02797, EC 3.5.1.24). Catalysed by choloylglycine hydrolase: cbh (CVS54_00163).
* Glycocholate <=> Cholic acid. Glycocholate + H2O <=> Cholic acid + Glycine (R05835, EC 3.5.1.24). Catalysed by choloylglycine hydrolase: cbh.
* Globotriaosylceramide <=> Globoside. H2O + Globoside <=> N-Acetyl-D-galactosamine + Globotriaosylceramide (R05963, EC 3.2.1.52). Catalysed by hexosaminidase: dag_1, CVS54_01097.
* GM3 <=> GM2. GM2 + H2O <=> GM3 + N-Acetyl-D-galactosamine (R06004, EC 3.2.1.52). Catalysed by hexosaminidase: dag_1, CVS54_01097.
* CDP-diacylglycerol <=> Phosphatidylglycerophosphate. CDP-diacylglycerol + sn-Glycerol 3-phosphate <=> CMP + Phosphatidylglycerophosphate (R01801, EC 2.7.8.5). Catalysed by CDP-diacylglycerol---glycerol-3-phosphate 3-phosphatidyltransferase: pgsA2 (CVS54_02131).
* Cardiolipin <=> Phosphatidylglycerol. 2 Phosphatidylglycerol <=> Cardiolipin + Glycerol (R07390, EC 2.7.8.-). Catalysed by cardiolipin synthase A/B: clsA (CVS54_00709).
* D-Glucose 6-phosphate <=> D-Glucose. ATP + D-Glucose <=> ADP + D-Glucose 6-phosphate (R00299, EC 2.7.1.2). Catalysed by glucokinase: nagK; glucokinase: glkA_1, nanK, glkA_2, mak.
* D-Glucose 6-phosphate <=> D-Fructose 6-phosphate (R00771, EC 5.3.1.9). Catalysed by glucose-6-phosphate isomerase: pgi; glucose-6-phosphate isomerase, archaeal: pgiA.
* D-Ornithine <=> D-Arginine. D-Arginine + H2O <=> D-Ornithine + Urea (R02458, EC 3.5.3.10). Catalysed by guanidinobutyrase / D-arginase: gbh (CVS54_03499).
* Lactosylceramide sulfate <=> Gangliotriaosylceramide-II3 sulfate. Gangliotriaosylceramide-II3 sulfate + H2O <=> Lactosylceramide sulfate + N-Acetyl-D-galactosamine (R12963, EC 3.2.1.52). Catalysed by hexosaminidase: dag_1, CVS54_01097.
* Cys-Gly <=> Glycine + L-Cysteine. Cys-Gly + H2O <=> L-Cysteine + Glycine (R00899, EC 3.4.11.1, 3.4.11.2). Catalysed by leucyl aminopeptidase: pepA (CVS54_01766); aminopeptidase N: pepN_1 (CVS54_01956), pepN_2 (CVS54_02063).
* R-S-Cysteinylglycine <=> S-Substituted L-cysteine. R-S-Cysteinylglycine + H2O <=> S-Substituted L-cysteine + Glycine (R04951, EC 3.4.11.1, 3.4.11.2). Catalysed by leucyl aminopeptidase: pepA; aminopeptidase N: pepN_1, pepN_2.
* Glutathione disulfide <=> Glutathione. Hydrogen peroxide + 2 Glutathione <=> Glutathione disulfide + 2 H2O (R00274, EC 1.11.1.9). Catalysed by glutathione peroxidase: btuE (CVS54_01667).
* L-Fucose <=> L-Fucono-1,5-lactone. L-Fucose + NAD+ <=> L-Fucono-1,5-lactone + NADH + H+ (R08926, EC 1.1.1.122). Catalysed by D-threo-aldose 1-dehydrogenase: fdh_2.
* Nitroalkane <=> Nitrite. Ethylnitronate + Oxygen + Reduced FMN <=> Acetaldehyde + Nitrite + FMN + H2O (R00025, EC 1.13.12.16). Catalysed by nitronate monooxygenase: CVS54_03111.
* Peptide <=> L-Proline. Peptide + H2O <=> L-Proline + Peptide (R00135, EC 3.4.11.5). Catalysed by proline iminopeptidase: pip_1 (CVS54_00651), xylF_1 (CVS54_01606).
* 4-Hydroxy-2-oxoglutarate <=> Glyoxylate. 4-Hydroxy-2-oxoglutarate <=> Pyruvate + Glyoxylate (R00470, EC 4.1.3.42). Catalysed by 2-dehydro-3-deoxyphosphogluconate aldolase / (4S)-4-hydroxy-2-oxoglutarate aldolase: kdgA_1, kdgA_2.
* ITP <=> IMP. ITP + H2O <=> IMP + Diphosphate (R00720, EC 3.6.1.66). Catalysed by XTP/dITP diphosphohydrolase: CVS54_01271.
* ITP <=> IDP. ATP + IDP <=> ADP + ITP (R00722, EC 2.7.4.6). Catalysed by nucleoside-diphosphate kinase: ndkA.
* Ethanol <=> Acetaldehyde. Ethanol + NADP+ <=> Acetaldehyde + NADPH + H+ (R00746, EC 1.1.1.2). Catalysed by alcohol dehydrogenase (NADP+): adhC (CVS54_00614).
* Ethanol <=> Acetaldehyde. Ethanol + NAD+ <=> Acetaldehyde + NADH + H+ (R00754, EC 1.1.1.1). Catalysed by S-(hydroxymethyl)glutathione dehydrogenase / alcohol dehydrogenase: flhA_2.
* D-Sorbitol <=> D-Fructose. D-Sorbitol + NAD+ <=> D-Fructose + NADH + H+ (R00875, EC 1.1.1.14). Catalysed by L-iditol 2-dehydrogenase: gutB.
* Dolichyl phosphate D-mannose <=> GDP-mannose + Dolichyl phosphate. GDP-mannose + Dolichyl phosphate <=> GDP + Dolichyl phosphate D-mannose (R01009, EC 2.4.1.83). Catalysed by dolichol-phosphate mannosyltransferase: CVS54_00659.
* D-Ribose <=> D-Ribose 5-phosphate. ATP + D-Ribose <=> ADP + D-Ribose 5-phosphate (R01051, EC 2.7.1.15). Catalysed by ribokinase: rbsK_1 (CVS54_00037), rbsK_rbiA (CVS54_02955), rbsK_2 (CVS54_03339).
* ADP-ribose <=> D-Ribose 5-phosphate. ADP-ribose + H2O <=> AMP + D-Ribose 5-phosphate (R01054, EC 3.6.1.13, 3.6.1.-). Catalysed by ADP-ribose diphosphatase: nudF (CVS54_01568).
* O-Acetyl-L-homoserine <=> L-Homocysteine. O-Acetyl-L-homoserine + Hydrogen sulfide <=> L-Homocysteine + Acetate (R01287, EC 2.5.1.49). Catalysed by O-acetylhomoserine (thiol)-lyase: megL, mgl_1, mgl_2.
* Deoxycytidine <=> dCMP. dCMP + H2O <=> Deoxycytidine + Orthophosphate (R01664, EC 3.1.3.5). Catalysed by 5'-nucleotidase: yhcR; 5'-nucleotidase: nagD.
* Pyridoxal <=> Pyridoxamine. Pyridoxamine + H2O + Oxygen <=> Pyridoxal + Ammonia + Hydrogen peroxide (R01710, EC 1.4.3.5). Catalysed by pyridoxamine 5'-phosphate oxidase: pdxH.
* Pyridoxal <=> Pyridoxine. Pyridoxine + Oxygen <=> Pyridoxal + Hydrogen peroxide (R01711, EC 1.4.3.5). Catalysed by pyridoxamine 5'-phosphate oxidase: pdxH.
* O-Acetyl-L-homoserine <=> L-Homoserine. Acetyl-CoA + L-Homoserine <=> CoA + O-Acetyl-L-homoserine (R01776, EC 2.3.1.31). Catalysed by homoserine O-acetyltransferase/O-succinyltransferase: metX.
* O-Acetyl-L-homoserine <=> L-Homocysteine. O-Acetyl-L-homoserine + Thiosulfate + Thioredoxin + H+ <=> L-Homocysteine + Sulfite + Thioredoxin disulfide + Acetate (R02026). Catalysed by cystathionine gamma-synthase: metB; O-acetylhomoserine (thiol)-lyase: megL, mgl_1, mgl_2.
* Imidazole-4-acetaldehyde <=> Imidazole-4-acetate. Imidazole-4-acetaldehyde + NAD+ + H2O <=> Imidazole-4-acetate + NADH + H+ (R04065, EC 1.2.1.3). Catalysed by aldehyde dehydrogenase (NAD+): aldA.
* Mannitol <=> D-Mannitol 1-phosphate. D-Mannitol 1-phosphate + H2O <=> Mannitol + Orthophosphate (R02167, EC 3.1.3.22). Catalysed by mannitol-1-/sugar-/sorbitol-6-phosphatase: yfbT_1 (CVS54_01166), yfbT_2 (CVS54_03158).
* D-Mannitol 1-phosphate <=> D-Fructose 6-phosphate. D-Mannitol 1-phosphate + NAD+ <=> D-Fructose 6-phosphate + NADH + H+ (R00758, EC 1.1.1.17). Catalysed by mannitol-1-phosphate 5-dehydrogenase: mtlD (CVS54_01243).
* Nicotinamide-beta-riboside <=> Nicotinamide. Nicotinamide-beta-riboside + Orthophosphate <=> Nicotinamide + alpha-D-Ribose 1-phosphate (R02294, EC 2.4.2.1). Catalysed by purine-nucleoside phosphorylase: punA; purine-nucleoside phosphorylase: deoD.
* Nicotinamide-beta-riboside <=> Nicotinamide D-ribonucleotide. Nicotinamide D-ribonucleotide + H2O <=> Nicotinamide-beta-riboside + Orthophosphate (R02323, EC 3.1.3.5). Catalysed by 5'-nucleotidase: yhcR; 5'-nucleotidase: nagD.
* Nicotinamide D-ribonucleotide <=> NAD+. NAD+ + H2O <=> AMP + Nicotinamide D-ribonucleotide (R00103, EC 3.6.1.22). Catalysed by NAD+ diphosphatase: nudC_2.
* Nicotinamide D-ribonucleotide <=> NAD+. ATP + Nicotinamide D-ribonucleotide <=> Diphosphate + NAD+ (R00137, EC 2.7.7.18). Catalysed by nicotinate-nucleotide adenylyltransferase: nadD.
* Nicotinamide D-ribonucleotide <=> Nicotinate D-ribonucleotide. Nicotinamide D-ribonucleotide + H2O <=> Nicotinate D-ribonucleotide + Ammonia (R02322, EC 3.5.1.42). Catalysed by nicotinamide-nucleotide amidase: pncC (CVS54_02130), cinA (CVS54_03118).
* L-Rhamnose <=> L-Rhamnulose (R02437, EC 5.3.1.14). Catalysed by L-rhamnose isomerase / sugar isomerase: xylA (CVS54_03540).
* L-Rhamnulose <=> L-Rhamnulose 1-phosphate. ATP + L-Rhamnulose <=> ADP + L-Rhamnulose 1-phosphate (R03014, EC 2.7.1.5). Catalysed by rhamnulokinase: rhaB_1, rhaB_2.
* 2,4-Diketo-3-deoxy-L-fuconate <=> (S)-Lactate. 2,4-Diketo-3-deoxy-L-fuconate + H2O <=> (S)-Lactate + Pyruvate (R10691, EC 3.7.1.26). Catalysed by 2,4-didehydro-3-deoxy-L-rhamnonate hydrolase: CVS54_02177.
* Deoxycytidine <=> Deoxyuridine. Deoxycytidine + H2O <=> Deoxyuridine + Ammonia (R02485, EC 3.5.4.5). Catalysed by cytidine deaminase: cdd.
* Deoxyuridine <=> dUMP. ATP + Deoxyuridine <=> ADP + dUMP (R02099, EC 2.7.1.21). Catalysed by thymidine kinase: tdk.
* Deoxyuridine <=> dUMP. dUMP + H2O <=> Deoxyuridine + Orthophosphate (R02102, EC 3.1.3.5). Catalysed by 5'-nucleotidase: yhcR; 5'-nucleotidase: nagD.
* Deoxyuridine <=> Uracil. Deoxyuridine + Orthophosphate <=> Uracil + 2-Deoxy-D-ribose 1-phosphate (R02484, EC 2.4.2.4, 2.4.2.1). Catalysed by thymidine phosphorylase: deoA; purine-nucleoside phosphorylase: punA; purine-nucleoside phosphorylase: deoD.
* Mannitol <=> D-Mannitol 1-phosphate. Protein N(pi)-phospho-L-histidine + Mannitol <=> Protein histidine + D-Mannitol 1-phosphate (R02704, EC 2.7.1.197). Catalysed by mannitol PTS system EIIA component: mtlF (CVS54_01244); mannitol PTS system EIICBA or EIICB component: mtlA (CVS54_01245).
* beta-D-Fructose 6-phosphate <=> alpha-D-Glucose 6-phosphate. alpha-D-Glucose 6-phosphate <=> beta-D-Fructose 6-phosphate (R02740, EC 5.3.1.9). Catalysed by glucose-6-phosphate isomerase: pgi; glucose-6-phosphate isomerase, archaeal: pgiA.
* 2-Deoxy-D-ribose 5-phosphate <=> D-Glyceraldehyde 3-phosphate. 2-Deoxy-D-ribose 5-phosphate <=> D-Glyceraldehyde 3-phosphate + Acetaldehyde (R01066, EC 4.1.2.4). Catalysed by deoxyribose-phosphate aldolase: deoC (CVS54_01564).
* 2-Deoxy-D-ribose 5-phosphate <=> Deoxyribose. 2-Deoxy-D-ribose 5-phosphate + ADP <=> Deoxyribose + ATP (R02750, EC 2.7.1.15). Catalysed by ribokinase: rbsK_1, rbsK_rbiA, rbsK_2.
* 3-Oxoacyl-[acyl-carrier protein] <=> (3R)-3-Hydroxyacyl-[acyl-carrier protein]. (3R)-3-Hydroxyacyl-[acyl-carrier protein] + NADP+ <=> 3-Oxoacyl-[acyl-carrier protein] + NADPH + H+ (R02767, EC 1.1.1.100). Catalysed by 3-oxoacyl-[acyl-carrier protein] reductase: fabG_1, fabG_2, fabG1, CVS54_02625.
* UDP-N-acetylmuramoyl-L-alanine <=> UDP-N-acetylmuramoyl-L-alanyl-D-glutamate. ATP + UDP-N-acetylmuramoyl-L-alanine + D-Glutamate <=> ADP + Orthophosphate + UDP-N-acetylmuramoyl-L-alanyl-D-glutamate (R02783, EC 6.3.2.9). Catalysed by UDP-N-acetylmuramoylalanine--D-glutamate ligase: murD (CVS54_01486).
* UDP-N-acetylmuramoyl-L-alanyl-gamma-D-glutamyl-L-lysine <=> UDPMurNAc(oyl-L-Ala-D-gamma-Glu-L-Lys-D-Ala-D-Ala). ATP + UDP-N-acetylmuramoyl-L-alanyl-gamma-D-glutamyl-L-lysine + D-Alanyl-D-alanine <=> ADP + Orthophosphate + UDPMurNAc(oyl-L-Ala-D-gamma-Glu-L-Lys-D-Ala-D-Ala) (R04573, EC 6.3.2.10). Catalysed by UDP-N-acetylmuramoyl-tripeptide--D-alanyl-D-alanine ligase: murF.
* UDPMurNAc(oyl-L-Ala-D-gamma-Glu-L-Lys-D-Ala-D-Ala) <=> MurAc(oyl-L-Ala-D-gamma-Glu-L-Lys-D-Ala-D-Ala)-diphospho-undecaprenol. UDPMurNAc(oyl-L-Ala-D-gamma-Glu-L-Lys-D-Ala-D-Ala) + di-trans,poly-cis-Undecaprenyl phosphate <=> UMP + MurAc(oyl-L-Ala-D-gamma-Glu-L-Lys-D-Ala-D-Ala)-diphospho-undecaprenol (R05629, EC 2.7.8.13). Catalysed by phospho-N-acetylmuramoyl-pentapeptide-transferase: mraY.
* MurAc(oyl-L-Ala-D-gamma-Glu-L-Lys-D-Ala-D-Ala)-diphospho-undecaprenol <=> Undecaprenyl-diphospho-N-acetylmuramoyl-(N-acetylglucosamine)-L-alanyl-gamma-D-glutamyl-L-lysyl-D-alanyl-D-alanine. MurAc(oyl-L-Ala-D-gamma-Glu-L-Lys-D-Ala-D-Ala)-diphospho-undecaprenol + UDP-N-acetyl-alpha-D-glucosamine <=> Undecaprenyl-diphospho-N-acetylmuramoyl-(N-acetylglucosamine)-L-alanyl-gamma-D-glutamyl-L-lysyl-D-alanyl-D-alanine + UDP (R05662, EC 2.4.1.227). Catalysed by UDP-N-acetylglucosamine--N-acetylmuramyl-(pentapeptide) pyrophosphoryl-undecaprenol N-acetylglucosamine transferase: murG_1.
* XTP <=> Xanthosine 5'-phosphate. XTP + H2O <=> Xanthosine 5'-phosphate + Diphosphate (R02720, EC 3.6.1.66). Catalysed by XTP/dITP diphosphohydrolase: CVS54_01271.
* Pantetheine <=> Pantetheine 4'-phosphate. ATP + Pantetheine <=> ADP + Pantetheine 4'-phosphate (R02971, EC 2.7.1.33). Catalysed by type I pantothenate kinase: coaA.
* 3-Mercaptolactate <=> Mercaptopyruvate. 3-Mercaptolactate + NAD+ <=> Mercaptopyruvate + NADH + H+ (R03104, EC 1.1.1.27). Catalysed by L-lactate dehydrogenase: ldh2.
* UDP-N-acetylmuramoyl-L-alanine <=> UDP-N-acetylmuramate. ATP + UDP-N-acetylmuramate + L-Alanine <=> ADP + Orthophosphate + UDP-N-acetylmuramoyl-L-alanine (R03193, EC 6.3.2.8). Catalysed by UDP-N-acetylmuramate--alanine ligase: murC (CVS54_01489).
* O-Acetyl-L-homoserine <=> L-Cystathionine. O-Acetyl-L-homoserine + L-Cysteine <=> L-Cystathionine + Acetate (R03217, EC 2.5.1.48). Catalysed by cystathionine gamma-synthase: metB.
* 4-Trimethylammoniobutanal <=> 4-Trimethylammoniobutanoate. 4-Trimethylammoniobutanal + NAD+ + H2O <=> 4-Trimethylammoniobutanoate + NADH + H+ (R03283, EC 1.2.1.3). Catalysed by aldehyde dehydrogenase (NAD+): aldA.
* Carbamate <=> Carbamoyl phosphate. ATP + Carbamate <=> ADP + Carbamoyl phosphate (R01395, EC 6.3.5.5). Catalysed by carbamoyl-phosphate synthase large subunit: carB_2, carB_3; carbamoyl-phosphate synthase small subunit: carA.
* D-Allose 6-phosphate <=> D-Allulose 6-phosphate (R09030, EC 5.3.1.6). Catalysed by ribose 5-phosphate isomerase B: rpiB.
* L-Selenocysteine <=> L-Alanine + Hydrogen selenide. L-Selenocysteine + Reduced acceptor <=> Hydrogen selenide + L-Alanine + Acceptor (R03599, EC 4.4.1.16). Catalysed by cysteine desulfurase / selenocysteine lyase: csd (CVS54_00793).
* 2-Dehydro-3-deoxy-L-fuconate <=> L-Fuconate. L-Fuconate <=> 2-Dehydro-3-deoxy-L-fuconate + H2O (R03688, EC 4.2.1.68). Catalysed by L-fuconate dehydratase: CVS54_03333.
* Aminoacetone <=> Methylglyoxal. Aminoacetone + H2O + Oxygen <=> Methylglyoxal + Ammonia + Hydrogen peroxide (R02529, EC 1.4.3.21). Catalysed by primary-amine oxidase: CVS54_02624.
* Phylloquinone <=> Phylloquinol. Phylloquinone + NADH + H+ <=> Phylloquinol + NAD+ (R03816, EC 1.6.5.2). Catalysed by NAD(P)H dehydrogenase (quinone): qorB.
* Glutaminyl-tRNA <=> L-Glutamyl-tRNA(Gln). Glutaminyl-tRNA + L-Glutamate + Orthophosphate + ADP <=> L-Glutamyl-tRNA(Gln) + L-Glutamine + ATP + H2O (R03905, EC 6.3.5.7). Catalysed by aspartyl-tRNA(Asn)/glutamyl-tRNA(Gln) amidotransferase subunit A: gatA (CVS54_01979); aspartyl-tRNA(Asn)/glutamyl-tRNA(Gln) amidotransferase subunit B: gatB (CVS54_01978); aspartyl-tRNA(Asn)/glutamyl-tRNA(Gln) amidotransferase subunit C: gatC (CVS54_01980).
* 3-Hydroxyisovaleryl-CoA <=> 3-Methylcrotonyl-CoA. 3-Hydroxyisovaleryl-CoA <=> 3-Methylcrotonyl-CoA + H2O (R04137, EC 4.2.1.17). Catalysed by enoyl-CoA hydratase: echA8.
* Globoside <=> alpha-D-Galactosyl-(1->4)-beta-D-galactosyl-(1->4)-beta-D-glucosyl-(1<->1)-ceramide. alpha-D-Galactosyl-(1->4)-beta-D-galactosyl-(1->4)-beta-D-glucosyl-(1<->1)-ceramide + N-Acetyl-D-galactosamine <=> Globoside + H2O (R04184, EC 3.2.1.52). Catalysed by hexosaminidase: dag_1, CVS54_01097.
* (2S,3S)-3-Hydroxy-2-methylbutanoyl-CoA <=> 2-Methylbut-2-enoyl-CoA. (2S,3S)-3-Hydroxy-2-methylbutanoyl-CoA <=> 2-Methylbut-2-enoyl-CoA + H2O (R04204, EC 4.2.1.17). Catalysed by enoyl-CoA hydratase: echA8.
* 2-Methylbut-2-enoyl-CoA <=> (S)-2-Methylbutanoyl-CoA. (S)-2-Methylbutanoyl-CoA + Acceptor <=> 2-Methylbut-2-enoyl-CoA + Reduced acceptor (R03172, EC 1.3.8.5, 1.3.8.7). Catalysed by acyl-CoA dehydrogenase: mmgC_1; short-chain 2-methylacyl-CoA dehydrogenase: acdA.
* O-1-Alk-1-enyl-2-acyl-sn-glycero-3-phosphoethanolamine <=> 1-Alkenyl-2-acylglycerol. O-1-Alk-1-enyl-2-acyl-sn-glycero-3-phosphoethanolamine + H2O <=> 1-Alkenyl-2-acylglycerol + Ethanolamine phosphate (R07381, EC 3.1.4.3). Catalysed by phospholipase C: plcC.
* N-Acetyl-D-galactosaminyl-(N-acetylneuraminyl)-D-galactosyl-D-glucosylceramide <=> GM3. N-Acetyl-D-galactosaminyl-(N-acetylneuraminyl)-D-galactosyl-D-glucosylceramide + H2O <=> GM3 + N-Acetyl-D-galactosamine (R04586, EC 3.2.1.52). Catalysed by hexosaminidase: dag_1, CVS54_01097.
* GM3 <=> Lactosylceramide. Lactosylceramide + N-Acetylneuraminate <=> GM3 + H2O (R03491, EC 3.2.1.18). Catalysed by sialidase-1: nedA.
* Phenylpropanoate <=> cis-3-(Carboxy-ethyl)-3,5-cyclo-hexadiene-1,2-diol. Phenylpropanoate + Oxygen + NADH + H+ <=> cis-3-(Carboxy-ethyl)-3,5-cyclo-hexadiene-1,2-diol + NAD+ (R06782, EC 1.14.12.19). Catalysed by 3-phenylpropionate/trans-cinnamate dioxygenase ferredoxin component: bphA3.
* 5-Hydroxyindoleacetaldehyde <=> 5-Hydroxyindoleacetate. 5-Hydroxyindoleacetaldehyde + NAD+ + H2O <=> 5-Hydroxyindoleacetate + H+ + NADH (R04903, EC 1.2.1.3). Catalysed by aldehyde dehydrogenase (NAD+): aldA.
* L-Selenocysteine <=> L-Selenocystathionine. O-Phosphorylhomoserine + L-Selenocysteine <=> L-Selenocystathionine + Orthophosphate (R04944, EC 2.5.1.48). Catalysed by cystathionine gamma-synthase: metB.
* L-Selenocystathionine <=> Selenohomocysteine. L-Selenocystathionine + H2O <=> Selenohomocysteine + Ammonia + Pyruvate (R04941, EC 4.4.1.13). Catalysed by cysteine-S-conjugate beta-lyase: CVS54_00265, CVS54_01693.
* Selenohomocysteine <=> L-Selenomethionine. Selenohomocysteine + 5-Methyltetrahydropteroyltri-L-glutamate <=> L-Selenomethionine + Tetrahydropteroyltri-L-glutamate (R09365, EC 2.1.1.14). Catalysed by 5-methyltetrahydropteroyltriglutamate--homocysteine methyltransferase: xecA1.
* L-Selenomethionine <=> Methaneselenol. L-Selenomethionine + H2O <=> Methaneselenol + Ammonia + 2-Oxobutanoate (R04770, EC 4.4.1.11). Catalysed by methionine-gamma-lyase: mgl_3.
* L-Selenomethionine <=> Selenomethionyl-tRNA(Met). ATP + L-Selenomethionine + tRNA(Met) <=> AMP + Diphosphate + Selenomethionyl-tRNA(Met) (R04773, EC 6.1.1.10). Catalysed by methionyl-tRNA synthetase: metG (CVS54_02654).
* L-Selenocysteine <=> L-Selenocystathionine. O-Succinyl-L-homoserine + L-Selenocysteine <=> L-Selenocystathionine + Succinate (R04946, EC 2.5.1.48). Catalysed by cystathionine gamma-synthase: metB.
* GA2 <=> Lactosylceramide. GA2 + H2O <=> Lactosylceramide + N-Acetyl-D-galactosamine (R03492, EC 3.2.1.52). Catalysed by hexosaminidase: dag_1, CVS54_01097.
* trans-3-Chloroacrylic acid <=> trans-3-Chloroallyl aldehyde. trans-3-Chloroallyl aldehyde + H2O <=> trans-3-Chloroacrylic acid + 2 H+ (R05237, EC 1.2.1.3). Catalysed by aldehyde dehydrogenase (NAD+): aldA.
* trans-3-Chloroallyl aldehyde <=> trans-3-Chloro-2-propene-1-ol. trans-3-Chloro-2-propene-1-ol + NAD+ <=> trans-3-Chloroallyl aldehyde + NADH + H+ (R05233, EC 1.1.1.1). Catalysed by S-(hydroxymethyl)glutathione dehydrogenase / alcohol dehydrogenase: flhA_2.
* cis-3-Chloroacrylic acid <=> cis-3-Chloroallyl aldehyde. cis-3-Chloroallyl aldehyde + H2O <=> cis-3-Chloroacrylic acid + 2 H+ (R05238, EC 1.2.1.3). Catalysed by aldehyde dehydrogenase (NAD+): aldA.
* cis-3-Chloroallyl aldehyde <=> cis-3-Chloro-2-propene-1-ol. cis-3-Chloro-2-propene-1-ol + NAD+ <=> cis-3-Chloroallyl aldehyde + NADH + H+ (R05234, EC 1.1.1.1). Catalysed by S-(hydroxymethyl)glutathione dehydrogenase / alcohol dehydrogenase: flhA_2.
* Chloroacetic acid <=> Chloroacetaldehyde. Chloroacetaldehyde + NAD+ + H2O <=> Chloroacetic acid + NADH + H+ (R05286, EC 1.2.1.3). Catalysed by aldehyde dehydrogenase (NAD+): aldA.
* Chloroacetic acid <=> Glycolate. Chloroacetic acid + H2O <=> Glycolate + Hydrochloric acid (R05287, EC 3.8.1.2). Catalysed by 2-haloacid dehalogenase: hdl_IVa (CVS54_00784).
* L-Allothreonine <=> Glycine. L-Allothreonine <=> Glycine + Acetaldehyde (R06171, EC 4.1.2.48). Catalysed by threonine aldolase: ltaE.
* (R)-Lipoate <=> Lipoyl-AMP. ATP + (R)-Lipoate <=> Diphosphate + Lipoyl-AMP (R07770, EC 6.3.1.20). Catalysed by lipoate---protein ligase: lipM.
* 1D-chiro-Inositol <=> 1-Keto-D-chiro-inositol. 1D-chiro-Inositol + NAD+ <=> 1-Keto-D-chiro-inositol + NADH + H+ (R09951, EC 1.1.1.369). Catalysed by myo-inositol 2-dehydrogenase / D-chiro-inositol 1-dehydrogenase: afr_1.
* Linamarin <=> Acetone cyanohydrin. Linamarin + H2O <=> Acetone cyanohydrin + beta-D-Glucose (R10040, EC 3.2.1.21). Catalysed by beta-glucosidase: CVS54_00483, CVS54_00609, CVS54_02179; beta-glucosidase: bglA_1, bglA_2, bglB_2.
* (S)-2-Aminobutanoate <=> 2-Oxobutanoate. (S)-2-Aminobutanoate + 2-Oxoglutarate <=> 2-Oxobutanoate + L-Glutamate (R10991, EC 2.6.1.42). Catalysed by branched-chain amino acid aminotransferase: ilvE.
* (R)-Lipoate <=> Enzyme N6-(lipoyl)lysine. ATP + (R)-Lipoate + [Lipoyl-carrier protein]-L-lysine <=> Protein N6-(lipoyl)lysine + AMP + Diphosphate (R11143, EC 6.3.1.20). Catalysed by lipoate---protein ligase: lipM.
* (R)-Lipoate <=> Lipoylprotein. ATP + (R)-Lipoate + Glycine cleavage system H <=> Lipoylprotein + AMP + Diphosphate (R12433, EC 6.3.1.20). Catalysed by lipoate---protein ligase: lipM.
* Dihydrolipoate <=> Dihydrolipoyl-AMP. ATP + Dihydrolipoate <=> Dihydrolipoyl-AMP + Diphosphate (R12434). Catalysed by lipoate---protein ligase: lipM.
* Daidzin <=> Daidzein. Daidzin + H2O <=> Daidzein + beta-D-Glucose (R13051, EC 3.2.1.21). Catalysed by beta-glucosidase: CVS54_00483, CVS54_00609, CVS54_02179; beta-glucosidase: bglA_1, bglA_2, bglB_2.
* 2-Aminoethylphosphonate <=> Phosphonoacetaldehyde. 2-Aminoethylphosphonate + Oxygen + H2O <=> Phosphonoacetaldehyde + Ammonia + Hydrogen peroxide (R13389, EC 1.5.3.27). Catalysed by 2-(methylaminoethyl)phosphonate oxidase: dadA (CVS54_03121).
* Acyl-[acyl-carrier protein] + Malonyl-[acyl-carrier protein] <=> 3-Oxoacyl-[acyl-carrier protein] + CO2 + Acyl-carrier protein (R02768, EC 2.3.1.179). Catalysed by 3-oxoacyl-[acyl-carrier-protein] synthase II: fabF_1, fabF_2.

## Other genes on the map
* atpB (CVS54_02235): ATP synthase subunit a [K02108]
* atpF (CVS54_02233): ATP synthase subunit b [K02109]
* atpE (CVS54_02234): ATP synthase subunit c [K02110]
* atpA (CVS54_02231): ATP synthase subunit alpha [K02111; EC 7.1.2.2, 7.2.2.1]
* atpD (CVS54_02229): ATP synthase subunit beta [K02112; EC 7.1.2.2, 7.2.2.1]
* atpH (CVS54_02232): ATP synthase subunit delta [K02113]
* atpC (CVS54_02228): ATP synthase epsilon chain [K02114]
* atpG (CVS54_02230): ATP synthase gamma chain [K02115]
* ctaD (CVS54_01512): putative cytochrome c oxidase subunit 1 [K02274; EC 7.1.1.9]
* ctaC (CVS54_01511): Cytochrome c oxidase subunit 2 [K02275; EC 7.1.1.9]
* ctaE (CVS54_01520): putative cytochrome c oxidase subunit 3 [K02276; EC 7.1.1.9]
* fucU (CVS54_03331): L-fucose mutarotase [K02431; EC 5.1.3.29]
* nagB (CVS54_01091): Glucosamine-6-phosphate deaminase [K02564; EC 3.5.99.6]
* pbpB (CVS54_01483): Penicillin-binding protein PbpB [K03587; EC 3.4.16.4]
* CVS54_02543: NADH dehydrogenase-like protein [K03885; EC 1.6.5.9]
* qcrC (CVS54_01519): Cytochrome bc1 complex cytochrome c subunit [K03889; EC 7.1.1.8]
* qcrA (CVS54_01518): Cytochrome bc1 complex Rieske iron-sulfur subunit [K03890; EC 7.1.1.8]
* qcrB_1 (CVS54_00055): Cytochrome bc1 complex cytochrome b subunit [K03891; EC 7.1.1.8]
* qcrB_2 (CVS54_01517): Cytochrome bc1 complex cytochrome b subunit [K03891; EC 7.1.1.8]
* pbpA (CVS54_00030): Penicillin-binding protein [K05364]
* dacF (CVS54_00469): D-alanyl-D-alanine carboxypeptidase DacF [K07258; EC 3.4.16.4]
* CVS54_03371: hypothetical protein [K07258; EC 3.4.16.4]
* ddpX (CVS54_00405): D-alanyl-D-alanine dipeptidase [K07260; EC 3.4.17.14]
* yodJ (CVS54_00584): Putative carboxypeptidase YodJ [K07260; EC 3.4.17.14]
* CVS54_00165: hypothetical protein [K19200]
* estB_3 (CVS54_03420): Esterase EstB [K21469; EC 3.4.16.4]
* ctaF (CVS54_01513): Cytochrome c oxidase polypeptide 4 [K27109; EC 7.1.1.9]

Name of this pathway: Metabolic pathways - Microbacterium oxydans
KEGG pathway moy01100

## Modules complete in this genome
* Valine/isoleucine biosynthesis, pyruvate => valine / 2-oxobutanoate => isoleucine (M00019)
* Serine biosynthesis, glycerate-3P => serine (M00020)
* Cysteine biosynthesis, serine => cysteine (M00021)
* Shikimate pathway, phosphoenolpyruvate + erythrose-4P => chorismate (M00022)
* GABA (gamma-Aminobutyrate) shunt (M00027)
* Riboflavin biosynthesis, plants and bacteria, GTP => riboflavin/FMN/FAD (M00125)
* C10-C20 isoprenoid biosynthesis, bacteria (M00364)
* C10-C20 isoprenoid biosynthesis, archaea (M00365)
* Histidine biosynthesis, PRPP => histidine (M00026)
* Ornithine biosynthesis, glutamate => ornithine (M00028)
* Methionine degradation (M00035)
* De novo purine biosynthesis, PRPP + glutamine => IMP (M00048)
* Adenine ribonucleotide biosynthesis, IMP => ADP,ATP (M00049)
* Guanine ribonucleotide biosynthesis, IMP => GDP,GTP (M00050)
* Pyrimidine ribonucleotide biosynthesis, UMP => UDP/UTP,CDP/CTP (M00052)
* Deoxyribonucleotide biosynthesis, ADP/GDP/CDP/UDP => dATP/dGTP/dCTP/dUTP (M00053)
* beta-Oxidation, acyl-CoA synthesis (M00086)
* Glucuronate degradation, glucuronate => pyruvate + glyceraldehyde-3P (M00061)
* Histidine degradation, histidine => N-formiminoglutamate => glutamate (M00045)
* Succinate dehydrogenase, prokaryotes (M00149)
* Citrate cycle, first carbon oxidation, oxaloacetate => 2-oxoglutarate (M00010)
* Citrate cycle, second carbon oxidation, 2-oxoglutarate => oxaloacetate (M00011)
* Glyoxylate cycle (M00012)
* Glycolysis, core module involving three-carbon compounds (M00002)
* Gluconeogenesis, oxaloacetate => fructose-6P (M00003)
* Pentose phosphate pathway (Pentose phosphate cycle) (M00004)
* PRPP biosynthesis, ribose-5P => PRPP (M00005)
* Pentose phosphate pathway, oxidative phase, glucose-6P => ribulose-5P (M00006)
* Glycolysis (Embden-Meyerhof pathway), glucose => pyruvate (M00001)
* NAD biosynthesis, aspartate => quinolinate => NAD (M00115)
* Pentose phosphate pathway, non-oxidative phase, fructose-6P => ribose-5P (M00007)
* Citrate cycle (TCA cycle, Krebs cycle) (M00009)
* Proline biosynthesis, glutamate => proline (M00015)
* Lysine biosynthesis, succinyl-DAP pathway, aspartate => lysine (M00016)
* Methionine biosynthesis, aspartate => homoserine => methionine (M00017)
* Threonine biosynthesis, aspartate => homoserine => threonine (M00018)
* Coenzyme A biosynthesis, pantothenate => CoA (M00120)
* C5 isoprenoid biosynthesis, non-mevalonate pathway (M00096)
* Cytochrome bc1 complex respiratory unit (M00151)
* Cytochrome c oxidase, prokaryotes (M00155)
* UDP-Glc biosynthesis, Glc => UDP-Glc (M00549)
* Glycine cleavage system (M00621)
* Galactose degradation, Leloir pathway, galactose => alpha-D-glucose-1P (M00632)
* UDP-Gal biosynthesis, Gal => UDP-Gal (M00554)
* Isoleucine biosynthesis, threonine => 2-oxobutanoate => isoleucine (M00570)
* F-type ATPase, prokaryotes and chloroplasts (M00157)
* Phosphate acetyltransferase-acetate kinase pathway, acetyl-CoA => acetate (M00579)
* Leucine biosynthesis, 2-oxoisovalerate => 2-oxoisocaproate (M00432)
* CAM (Crassulacean acid metabolism), dark (M00168)
* Pyruvate oxidation, pyruvate => acetyl-CoA (M00307)
* Arginine biosynthesis, ornithine => arginine (M00844)
* dTDP-L-Rha biosynthesis, Glc-1P => dTDP-L-Rha (M00793)
* Lipoic acid biosynthesis, plants and bacteria, octanoyl-ACP => dihydrolipoyl-E2/H (M00881)
* Pyrimidine deoxyribonucleotide biosynthesis, UDP => dTTP (M00938)
* Proline degradation, proline => glutamate (M00970)
* UDP-GlcNAc biosynthesis, prokaryotes, Fru-6P => UDP-GlcNAc (M00909)
* Pyridoxal phosphate biosynthesis, R5P + glyceraldehyde-3P + glutamine => pyridoxal-P (M00916)
* Thiamine salvage pathway, HMP/HET => TMP (M00899)
* UDP-MurNAc biosynthesis, Fru-6P => UDP-MurNAc (M00995)
* Ornithine-ammonia cycle (M00978)
* Galactofuranan biosynthesis, decaprenyl phosphate + UDP-GlcNAc (+ dTDP-Rha/UDP-Galf) => GL-5 (M00888)
* UDP-Galf biosynthesis, UDP-Glc => UDP-Galf (M01004)
* Methylcitrate cycle (M00982)
* GDP-Man biosynthesis, Fru-6P => GDP-Man (M01000)

## Related pathways
* Glycolysis / Gluconeogenesis; Citrate cycle (TCA cycle); Pentose phosphate pathway; Pentose and glucuronate interconversions; Fructose and mannose metabolism; Galactose metabolism; Ascorbate and aldarate metabolism; Fatty acid biosynthesis; Fatty acid degradation; Secondary bile acid biosynthesis; Ubiquinone and other terpenoid-quinone biosynthesis; Oxidative phosphorylation; Arginine biosynthesis; Purine metabolism; Pyrimidine metabolism; Alanine, aspartate and glutamate metabolism; Glycine, serine and threonine metabolism; Monobactam biosynthesis; Cysteine and methionine metabolism; Valine, leucine and isoleucine degradation; Valine, leucine and isoleucine biosynthesis; Lysine biosynthesis; Lysine degradation; Penicillin and cephalosporin biosynthesis; Arginine and proline metabolism; Carbapenem biosynthesis; Histidine metabolism; Tyrosine metabolism; Phenylalanine metabolism; Benzoate degradation; Tryptophan metabolism; Phenylalanine, tyrosine and tryptophan biosynthesis; Novobiocin biosynthesis; beta-Alanine metabolism; Taurine and hypotaurine metabolism; Selenocompound metabolism; Cyanoamino acid metabolism; D-Amino acid metabolism; Glutathione metabolism; Starch and sucrose metabolism; Other glycan degradation; Other types of O-glycan biosynthesis; Mannose type O-glycan biosynthesis; Amino sugar and nucleotide sugar metabolism; Streptomycin biosynthesis; Polyketide sugar unit biosynthesis; Acarbose and validamycin biosynthesis; Lipopolysaccharide biosynthesis; O-Antigen nucleotide sugar biosynthesis; O-Antigen repeat unit biosynthesis; Exopolysaccharide biosynthesis; Peptidoglycan biosynthesis; Teichoic acid biosynthesis; Glycerolipid metabolism; Inositol phosphate metabolism; Glycerophospholipid metabolism; Ether lipid metabolism; alpha-Linolenic acid metabolism; Sphingolipid metabolism; Pyruvate metabolism; Chloroalkane and chloroalkene degradation; Naphthalene degradation; Aminobenzoate degradation; Glyoxylate and dicarboxylate metabolism; Nitrotoluene degradation; Propanoate metabolism; Styrene degradation; Butanoate metabolism; C5-Branched dibasic acid metabolism; One carbon pool by folate; Methane metabolism; Carbon fixation by Calvin cycle; Other carbon fixation pathways; Thiamine metabolism; Riboflavin metabolism; Vitamin B6 metabolism; Nicotinate and nicotinamide metabolism; Pantothenate and CoA biosynthesis; Biotin metabolism; Lipoic acid metabolism; Folate biosynthesis; Porphyrin metabolism; Terpenoid backbone biosynthesis; Carotenoid biosynthesis; Pinene, camphor and geraniol degradation; Nitrogen metabolism; Sulfur metabolism; Degradation of flavonoids; Biosynthesis of various plant secondary metabolites; Biosynthesis of unsaturated fatty acids; Biosynthesis of enediyne antibiotics
